One subsystem of AGORA2 Shigella dysenteriae 1617, a genome-scale metabolic model of Shigella dysenteriae 1617, version 2.01: 10 reactions and 6 genes.

reaction | equation | compartment | EC | gene rule | PMID
DUTP Diphosphatase | dUTP + H2O -> dUMP + H+ + Diphosphate | cytosol | 3.6.1.-, 3.6.1.23, 3.6.1.9 | SD1617_RS04040 | -
5-Nucleotidase (dUMP) | dUMP + H2O -> Deoxyuridine + phosphate | cytosol | 3.1.3.5, 3.1.3.89 | SD1617_RS12210 or SD1617_RS12650 | -
5-Nucleotidase (UMP) | H2O + UMP -> phosphate + Uridine | cytosol | 3.1.3.5 | SD1617_RS12210 | -
Pyrimidine-Nucleoside Phosphorylase (Uracil) | phosphate + Uridine <-> alpha-D-Ribose 1-phosphate + uracil | cytosol | 2.4.2.2, 2.4.2.3 | SD1617_RS04900 | -
5-Nucleotidase (dCMP) | dCMP + H2O -> Deoxycytidine + phosphate | cytosol | 3.1.3.5, 3.1.3.89 | SD1617_RS12210 | -
Deoxycytidine Deaminase | Deoxycytidine + H2O + H+ -> Deoxyuridine + Ammonium | cytosol | 3.5.4.5 | SD1617_RS21515 | -
5-Nucleotidase (CMP) | CMP + H2O -> Cytidine + phosphate | cytosol | 3.1.3.5, 3.1.3.91 | SD1617_RS12210 | -
Cytidine Deaminase | Cytidine + H2O + H+ -> Ammonium + Uridine | cytosol | 3.5.4.5 | SD1617_RS21515 | -
5-Nucleotidase (dTMP) | dTMP + H2O -> phosphate + Thymidine | cytosol | 3.1.3.35, 3.1.3.5, 3.1.3.89 | SD1617_RS12210 | -
Thymidine Phosphorylase | phosphate + Thymidine <-> 2-Deoxy-D-ribose 1-phosphate + Thymine | cytosol | 2.4.2.2, 2.4.2.4 | SD1617_RS18495 | -

Genes: SD1617_RS21515, SD1617_RS04040, SD1617_RS12210, SD1617_RS12650, SD1617_RS04900, SD1617_RS18495

Subsystem: Pyrimidine catabolism